Cardiolipin Biosynthesis CL(14:0/22:6(4Z,7Z,10Z,13Z,16Z,19Z)/14:0/20:4(5Z,8Z,11Z,14Z)) (PW223034)

Organism: Homo sapiens
Category: Metabolic

Summary:
Cardiolipin (CL) is an important component of the inner mitochondrial membrane where it constitutes about 20% of the total lipid composition. It is essential for the optimal function of numerous enzymes that are involved in mitochondrial energy metabolism (Wikipedia). Cardiolipin biosynthesis occurs mainly in the mitochondria, but there also exists an alternative synthesis route for CDP-diacylglycerol that takes place in the endoplasmic reticulum. This second route may supplement this pathway. All membrane-localized enzymes are coloured dark green in the image. First, dihydroxyacetone phosphate (or glycerone phosphate) from glycolysis is used by the cytosolic enzyme glycerol-3-phosphate dehydrogenase [NAD(+)] to synthesize sn-glycerol 3-phosphate. Second, the mitochondrial outer membrane enzyme glycerol-3-phosphate acyltransferase esterifies an acyl-group to the sn-1 position of sn-glycerol 3-phosphate to form 1-acyl-sn-glycerol 3-phosphate (lysophosphatidic acid or LPA). Third, the enzyme 1-acyl-sn-glycerol-3-phosphate acyltransferase converts LPA into phosphatidic acid (PA or 1,2-diacyl-sn-glycerol 3-phosphate) by esterifying an acyl-group to the sn-2 position of the glycerol backbone. PA is then transferred to the inner mitochondrial membrane to continue cardiolipin synthesis. Fourth, magnesium-dependent phosphatidate cytidylyltransferase catalyzes the conversion of PA into CDP-diacylglycerol. Fifth, CDP-diacylglycerol--glycerol-3-phosphate 3-phosphatidyltransferase synthesizes phosphatidylglycerophosphate (PGP). Sixth, phosphatidylglycerophosphatase and protein-tyrosine phosphatase dephosphorylates PGP to form phosphatidylglycerol (PG). Last, cardiolipin synthase catalyzes the synthesis of cardiolipin by transferring a phosphatidyl group from a second CDP-diacylglycerol to PG. It requires a divalent metal cation cofactor.

Reactions among these elements:
1. Dihydroxyacetone phosphate + NADH => Glycerol 3-phosphate + NAD; catalysed by Glycerol-3-phosphate dehydrogenase [NAD(+)], cytoplasmic (GPD1)
2. CDP-DG(14:0/18:1(9Z)) + Glycerol 3-phosphate => PGP(14:0/18:1(9Z)) + Cytidine monophosphate; catalysed by CDP-diacylglycerol--glycerol-3-phosphate 3-phosphatidyltransferase, mitochondrial
3. Tetradecanoyl-CoA  + Glycerol 3-phosphate => Coenzyme A + LysoPA(14:0/0:0); catalysed by Glycerol-3-phosphate acyltransferase (GPAM), glycerol-3-phosphate acyltransferase
4. LysoPA(14:0/0:0) + Oleoyl-CoA => Coenzyme A + PA(14:0/18:1(9Z)); catalysed by 1-Acyl-sn-glycerol-3-phosphate acyltransferase epsilon

Proteins:
Glycerol-3-phosphate dehydrogenase [NAD(+)], cytoplasmic (GPD1, P21695); 1-Acyl-sn-glycerol-3-phosphate acyltransferase epsilon (AGPAT5, Q9NUQ2); Phosphatidate cytidylyltransferase 2 (CDS2, O95674); CDP-diacylglycerol--glycerol-3-phosphate 3-phosphatidyltransferase, mitochondrial (PGS1, Q32NB8); Phosphatidylglycerophosphatase and protein-tyrosine phosphatase 1 (PTPMT1, Q8WUK0); Cardiolipin synthase (CRLS1, Q9UJA2); Glycerol-3-phosphate acyltransferase

Genes in the diagram:
GPAM

Metabolites:
CDP-DG(14:0/18:1(9Z)); Coenzyme A; Cytidine monophosphate; Cytidine triphosphate; Dihydroxyacetone phosphate; Glycerol 3-phosphate; Hydrogen Ion; LysoPA(14:0/0:0); NAD; NADH; Oleoyl-CoA; PA(14:0/18:1(9Z)); PG(16:0/16:0); PGP(14:0/18:1(9Z)); Phosphate; Pyrophosphate; Tetradecanoyl-CoA ; Water

References:
PMID 16678169, PMID 21173190, PMID 22409430, PMID 18238778, PMID 16460752